Membrane bioenergetics in an organism or community that the file does not name
Subsystem of SRR9206178.asm1 (Gibbons-Lab/2021_microbiome_course_data), a genome-scale metabolic model of an organism or community that the file does not name. It holds 3 reactions and 4 genes.
The model file names no subsystems; reactions are grouped by the subsystem or pathway that their identifiers have in BiGG, VMH, KEGG or MetaCyc, so a group may be only a fragment of its pathway.

1. Menaquinol oxidase  71 protons (CYTB_B2)
   2 H+ [cytosol] + Menaquinol 7 [cytosol] + 0.5 O2 [cytosol] -> H2O [cytosol] + 2 H+ [extracellular space] + Menaquinone 7 [cytosol]
   Genes: k141_17_849 or (k141_17_588 and k141_17_849)

2. NADH dehydrogenase  Menaquinone 7  no proton (NADH4)
   H+ + Menaquinone 7 + NADH -> Menaquinol 7 + NAD+  (cytosol)
   Genes: k141_51_48

3. Nitrate reductase (NTR3B)
   2 H+ [cytosol] + Menaquinol 7 [cytosol] + Nitrate [cytosol] -> H2O [cytosol] + 2 H+ [extracellular space] + Menaquinone 7 [cytosol] + Nitrite [cytosol]
   Genes: k141_13_371

Genes: k141_17_849, k141_17_588, k141_51_48, k141_13_371